Pathway: Pyrimidine metabolism - Paenibacillus sp. IHB B 3084
KEGG pathway paih00240
Organism: Paenibacillus sp. IHB B 3084 (Prokaryotes > Bacteria > Bacilli > Paenibacillus)
Genes are placed on KEGG's reference pathway by orthology. The organism may not use every step.
Class: Metabolism > Nucleotide metabolism

Pyrimidine deoxyribonucleotide biosynthesis, UDP => dTTP (module M00938, complete in this genome)
(1) UDP => dUDP. dUDP + Thioredoxin disulfide + H2O <=> Thioredoxin + UDP (R02018, EC 1.17.4.1). Catalysed by ribonucleoside-diphosphate reductase alpha chain: ASL14_02060, ASL14_09440; ribonucleoside-diphosphate reductase beta chain: ASL14_02065, ASL14_09445.
(2) dUDP <=> dUTP. ATP + dUDP <=> ADP + dUTP (R02331, EC 2.7.4.6). Catalysed by nucleoside-diphosphate kinase: ASL14_23340.
(3) dUTP => dUMP. dUTP + H2O <=> dUMP + Diphosphate (R02100, EC 3.6.1.23). Catalysed by dUTP diphosphatase: ASL14_01130.
(4) dUMP => dTMP. dUMP + 5,10-Methylenetetrahydrofolate <=> Dihydrofolate + dTMP (R02101, EC 2.1.1.45). Catalysed by thymidylate synthase: ASL14_25915.
(5) dTMP => dTDP. ATP + dTMP <=> ADP + dTDP (R02094, EC 2.7.4.9). Catalysed by dTMP kinase: ASL14_11810.
(6) dTDP <=> dTTP. ATP + dTDP <=> ADP + dTTP (R02093, EC 2.7.4.6). Catalysed by nucleoside-diphosphate kinase: ASL14_23340.

Pyrimidine ribonucleotide biosynthesis, UMP => UDP/UTP,CDP/CTP (module M00052, complete in this genome)
(1) UMP <=> UDP. ATP + UMP <=> ADP + UDP (R00158, EC 2.7.4.22). Catalysed by uridylate kinase: pyrH (ASL14_01235).
(2) UDP <=> UTP. ATP + UDP <=> ADP + UTP (R00156, EC 2.7.4.6). Catalysed by nucleoside-diphosphate kinase: ASL14_23340.
(3) UTP => CTP. ATP + UTP + Ammonia <=> ADP + Orthophosphate + CTP (R00571, EC 6.3.4.2). Catalysed by CTP synthase: ASL14_11195. Alternatively: ATP + UTP + L-Glutamine + H2O <=> ADP + Orthophosphate + CTP + L-Glutamate (R00573, EC 6.3.4.2). Catalysed by CTP synthase: ASL14_11195.
(4) CTP <=> CDP. ATP + CDP <=> ADP + CTP (R00570, EC 2.7.4.6). Catalysed by nucleoside-diphosphate kinase: ASL14_23340.

Deoxyribonucleotide biosynthesis, ADP/GDP/CDP/UDP => dATP/dGTP/dCTP/dUTP (module M00053, complete in this genome)
(1) ADP => dADP. dADP + Thioredoxin disulfide + H2O <=> Thioredoxin + ADP (R02017, EC 1.17.4.1). Catalysed by ribonucleoside-diphosphate reductase alpha chain: ASL14_02060, ASL14_09440; ribonucleoside-diphosphate reductase beta chain: ASL14_02065, ASL14_09445.
(2) dADP => dATP. ATP + dADP <=> ADP + dATP (R01137, EC 2.7.4.6). Catalysed by nucleoside-diphosphate kinase: ASL14_23340.
(3) New starting compound: GDP => dGDP. dGDP + Thioredoxin disulfide + H2O <=> GDP + Thioredoxin (R02019, EC 1.17.4.1). Catalysed by ribonucleoside-diphosphate reductase alpha chain: ASL14_02060, ASL14_09440; ribonucleoside-diphosphate reductase beta chain: ASL14_02065, ASL14_09445.
(4) dGDP => dGTP. ATP + dGDP <=> ADP + dGTP (R01857, EC 2.7.4.6). Catalysed by nucleoside-diphosphate kinase: ASL14_23340.
(5) New starting compound: CDP => dCDP. dCDP + Thioredoxin disulfide + H2O <=> Thioredoxin + CDP (R02024, EC 1.17.4.1). Catalysed by ribonucleoside-diphosphate reductase alpha chain: ASL14_02060, ASL14_09440; ribonucleoside-diphosphate reductase beta chain: ASL14_02065, ASL14_09445.
(6) dCDP <=> dCTP. ATP + dCDP <=> ADP + dCTP (R02326, EC 2.7.4.6). Catalysed by nucleoside-diphosphate kinase: ASL14_23340.
(7) New starting compound: UDP => dUDP. Reaction R02018 (ASL14_02060, ASL14_09440, ASL14_02065, ASL14_09445), as in step 1 of module M00938.
(8) dUDP <=> dUTP. Reaction R02331 (ASL14_23340), as in step 2 of module M00938.

De novo pyrimidine biosynthesis, glutamine (+ PRPP) => UMP (module M00051, partly present)
(1) L-Glutamine => Carbamoyl phosphate. 2 ATP + L-Glutamine + HCO3- + H2O <=> 2 ADP + Orthophosphate + L-Glutamate + Carbamoyl phosphate (R00575, EC 6.3.5.5). Catalysed by carbamoyl-phosphate synthase large subunit: ASL14_21785; carbamoyl-phosphate synthase small subunit: ASL14_21780.
(2) Carbamoyl phosphate => N-Carbamoyl-L-aspartate. Carbamoyl phosphate + L-Aspartate <=> Orthophosphate + N-Carbamoyl-L-aspartate (R01397, EC 2.1.3.2). Catalysed by aspartate carbamoyltransferase catalytic subunit: ASL14_21770.
(3) N-Carbamoyl-L-aspartate <=> (S)-Dihydroorotate. (S)-Dihydroorotate + H2O <=> N-Carbamoyl-L-aspartate (R01993, EC 3.5.2.3). Catalysed by dihydroorotase: ASL14_21775.
(4) (S)-Dihydroorotate <=> Orotate. (S)-Dihydroorotate + Quinone <=> Orotate + Hydroquinone (R01868, EC 1.3.5.2). Catalysed by dihydroorotate dehydrogenase: ASL14_02320. Alternatively: (S)-Dihydroorotate + NAD+ <=> Orotate + H+ + NADH (R01869, EC 1.3.1.14). Catalysed by dihydroorotate dehydrogenase electron transfer subunit: ASL14_12675; dihydroorotate dehydrogenase (NAD+) catalytic subunit: ASL14_12680.
(5) Orotate + 5-Phospho-alpha-D-ribose 1-diphosphate <=> Orotidine 5'-phosphate. Orotidine 5'-phosphate + Diphosphate <=> Orotate + 5-Phospho-alpha-D-ribose 1-diphosphate (R01870, EC 2.4.2.10). Catalysed by orotate phosphoribosyltransferase: ASL14_21795.
(6) Orotidine 5'-phosphate => UMP. Orotidine 5'-phosphate <=> UMP + CO2 (R00965, EC 4.1.1.23). Catalysed by orotidine-5'-phosphate decarboxylase: ASL14_21790.

Further reactions
Uracil => UMP. UMP + Diphosphate <=> Uracil + 5-Phospho-alpha-D-ribose 1-diphosphate (R00966, EC 2.4.2.9). Catalysed by uracil phosphoribosyltransferase: ASL14_14485; pyrimidine operon attenuation protein / uracil phosphoribosyltransferase: ASL14_21765.
UMP => Uridine. UMP + H2O <=> Uridine + Orthophosphate (R00963, EC 3.1.3.5, 3.1.3.-). Catalysed by pyrimidine 5'-nucleotidase: ASL14_04400; 5'-nucleotidase / UDP-sugar diphosphatase: ASL14_06060.
Uridine => UMP. ATP + Uridine <=> ADP + UMP (R00964, EC 2.7.1.48). Catalysed by uridine kinase: ASL14_10655.
Uridine => UMP. UTP + Uridine <=> UDP + UMP (R00967). Catalysed by uridine kinase: ASL14_10655.
Uridine => UMP. GTP + Uridine <=> GDP + UMP (R00968, EC 2.7.1.48). Catalysed by uridine kinase: ASL14_10655.
Uridine => UMP. ITP + Uridine <=> IDP + UMP (R00970). Catalysed by uridine kinase: ASL14_10655.
Uridine <=> Uracil. Uridine + Orthophosphate <=> Uracil + alpha-D-Ribose 1-phosphate (R01876, EC 2.4.2.2). Catalysed by pyrimidine-nucleoside phosphorylase: deoA (ASL14_16190); purine/pyrimidine-nucleoside phosphorylase: ASL14_04865.
Uridine => UMP. dGTP + Uridine <=> dGDP + UMP (R01880). Catalysed by uridine kinase: ASL14_10655.
Uridine => UMP. dTTP + Uridine <=> dTDP + UMP (R02097). Catalysed by uridine kinase: ASL14_10655.
Uridine => UMP. dCTP + Uridine <=> dCDP + UMP (R02327). Catalysed by uridine kinase: ASL14_10655.
Uridine => UMP. dUTP + Uridine <=> dUDP + UMP (R02332). Catalysed by uridine kinase: ASL14_10655.
dUMP => dUDP. ATP + dUMP <=> ADP + dUDP (R02098, EC 2.7.4.9). Catalysed by dTMP kinase: ASL14_11810.
dUMP => Deoxyuridine. dUMP + H2O <=> Deoxyuridine + Orthophosphate (R02102, EC 3.1.3.5, 3.1.3.-). Catalysed by pyrimidine 5'-nucleotidase: ASL14_04400; 5'-nucleotidase / UDP-sugar diphosphatase: ASL14_06060.
Deoxyuridine => dUMP. ATP + Deoxyuridine <=> ADP + dUMP (R02099, EC 2.7.1.21). Catalysed by thymidine kinase: ASL14_22915.
Deoxyuridine <=> Uracil. Deoxyuridine + Orthophosphate <=> Uracil + 2-Deoxy-D-ribose 1-phosphate (R02484, EC 2.4.2.2). Catalysed by pyrimidine-nucleoside phosphorylase: deoA.
dTMP => Thymidine. dTMP + H2O <=> Thymidine + Orthophosphate (R01569, EC 3.1.3.5, 3.1.3.-). Catalysed by pyrimidine 5'-nucleotidase: ASL14_04400; 5'-nucleotidase / UDP-sugar diphosphatase: ASL14_06060.
Thymidine => dTMP. ATP + Thymidine <=> ADP + dTMP (R01567, EC 2.7.1.21). Catalysed by thymidine kinase: ASL14_22915.
Thymidine <=> Thymine + 2-Deoxy-D-ribose 1-phosphate. Thymidine + Orthophosphate <=> Thymine + 2-Deoxy-D-ribose 1-phosphate (R01570, EC 2.4.2.2). Catalysed by pyrimidine-nucleoside phosphorylase: deoA; purine/pyrimidine-nucleoside phosphorylase: ASL14_04865.
dTTP => dTMP. dTTP + H2O <=> dTMP + Diphosphate (R11323, EC 3.6.1.-). Catalysed by nucleoside triphosphate pyrophosphatase: ASL14_18465.
UTP => UMP. UTP + H2O <=> UMP + Diphosphate (R00662, EC 3.6.1.-). Catalysed by nucleoside triphosphate pyrophosphatase: ASL14_18465.
UTP => dUTP. UTP + Formate <=> dUTP + CO2 + H2O (R11635, EC 1.1.98.6). Catalysed by ribonucleoside-triphosphate reductase (formate): ASL14_13885.
CTP => CMP. CTP + H2O <=> CMP + Diphosphate (R00515, EC 3.6.1.-). Catalysed by nucleoside triphosphate pyrophosphatase: ASL14_18465.
Cytosine => Uracil. Cytosine + H2O <=> Uracil + Ammonia (R00974, EC 3.5.4.1). Catalysed by cytosine/creatinine deaminase: ASL14_24270.
Cytosine <=> Cytidine. Cytidine + Orthophosphate <=> Cytosine + alpha-D-Ribose 1-phosphate (R02296, EC 2.4.2.2). Catalysed by pyrimidine-nucleoside phosphorylase: deoA; purine/pyrimidine-nucleoside phosphorylase: ASL14_04865.
Cytidine => CMP. ATP + Cytidine <=> ADP + CMP (R00513, EC 2.7.1.48). Catalysed by uridine kinase: ASL14_10655.
CMP => Cytidine. CMP + H2O <=> Cytidine + Orthophosphate (R00511, EC 3.1.3.5, 3.1.3.-). Catalysed by pyrimidine 5'-nucleotidase: ASL14_04400; 5'-nucleotidase / UDP-sugar diphosphatase: ASL14_06060.
Cytidine => CMP. UTP + Cytidine <=> UDP + CMP (R00516). Catalysed by uridine kinase: ASL14_10655.
CMP <=> CDP. ATP + CMP <=> ADP + CDP (R00512, EC 2.7.4.25). Catalysed by CMP/dCMP kinase: ASL14_23225.
dCMP => dUMP. dCMP + H2O <=> dUMP + Ammonia (R01663, EC 3.5.4.12). Catalysed by dCMP deaminase: ASL14_21150.
dCMP => Deoxycytidine. dCMP + H2O <=> Deoxycytidine + Orthophosphate (R01664, EC 3.1.3.5, 3.1.3.-). Catalysed by pyrimidine 5'-nucleotidase: ASL14_04400; 5'-nucleotidase / UDP-sugar diphosphatase: ASL14_06060.
Deoxycytidine => dCMP. ATP + Deoxycytidine <=> ADP + dCMP (R01666, EC 2.7.1.74). Catalysed by deoxyadenosine/deoxycytidine kinase: ASL14_07135.
dCMP <=> dCDP. ATP + dCMP <=> ADP + dCDP (R01665, EC 2.7.4.25). Catalysed by CMP/dCMP kinase: ASL14_23225.
2'-Deoxy-5-hydroxymethylcytidine-5'-diphosphate => 2'-Deoxy-5-hydroxymethylcytidine-5'-triphosphate. 2'-Deoxy-5-hydroxymethylcytidine-5'-diphosphate + ATP <=> 2'-Deoxy-5-hydroxymethylcytidine-5'-triphosphate + ADP (R00139, EC 2.7.4.6). Catalysed by nucleoside-diphosphate kinase: ASL14_23340.
Deoxycytidine => Deoxyuridine. Deoxycytidine + H2O <=> Deoxyuridine + Ammonia (R02485, EC 3.5.4.5). Catalysed by cytidine deaminase: ASL14_16170.
Cytidine => CMP. GTP + Cytidine <=> GDP + CMP (R00517, EC 2.7.1.48). Catalysed by uridine kinase: ASL14_10655.
Cytidine => CMP. dATP + Cytidine <=> dADP + CMP (R01548). Catalysed by uridine kinase: ASL14_10655.
Cytidine => Uridine. Cytidine + H2O <=> Uridine + Ammonia (R01878, EC 3.5.4.5). Catalysed by cytidine deaminase: ASL14_16170.
Cytidine => CMP. dGTP + Cytidine <=> dGDP + CMP (R02091). Catalysed by uridine kinase: ASL14_10655.
Cytidine => CMP. dCTP + Cytidine <=> dCDP + CMP (R02371). Catalysed by uridine kinase: ASL14_10655.
Cytidine => CMP. dUTP + Cytidine <=> dUDP + CMP (R02372). Catalysed by uridine kinase: ASL14_10655.
CTP => dCTP. CTP + Formate <=> dCTP + CO2 + H2O (R11636, EC 1.1.98.6). Catalysed by ribonucleoside-triphosphate reductase (formate): ASL14_13885.
5-Methylcytosine => Thymine. 5-Methylcytosine + H2O <=> Thymine + Ammonia (R01411, EC 3.5.4.1). Catalysed by cytosine/creatinine deaminase: ASL14_24270.
2',3'-Cyclic UMP => 3'-UMP. 2',3'-Cyclic UMP + H2O <=> 3'-UMP (R03538, EC 3.1.4.16). Catalysed by 2',3'-cyclic-nucleotide 2'-phosphodiesterase / 3'-nucleotidase: ASL14_09690, cpdB (ASL14_16245); 2',3'-cyclic-nucleotide 2'-phosphodiesterase: ASL14_01015.
3'-UMP => Uridine. 3'-UMP + H2O <=> Uridine + Orthophosphate (R01877, EC 3.1.3.6). Catalysed by 2',3'-cyclic-nucleotide 2'-phosphodiesterase / 3'-nucleotidase: ASL14_09690, cpdB.
2',3'-Cyclic CMP => 3'-CMP. 2',3'-Cyclic CMP + H2O <=> 3'-CMP (R03929, EC 3.1.4.16). Catalysed by 2',3'-cyclic-nucleotide 2'-phosphodiesterase / 3'-nucleotidase: ASL14_09690, cpdB; 2',3'-cyclic-nucleotide 2'-phosphodiesterase: ASL14_01015.
3'-CMP => Cytidine. 3'-CMP + H2O <=> Cytidine + Orthophosphate (R02370, EC 3.1.3.6). Catalysed by 2',3'-cyclic-nucleotide 2'-phosphodiesterase / 3'-nucleotidase: ASL14_09690, cpdB.

Modules complete in this genome
Pyrimidine ribonucleotide biosynthesis, UMP => UDP/UTP,CDP/CTP (M00052)
Deoxyribonucleotide biosynthesis, ADP/GDP/CDP/UDP => dATP/dGTP/dCTP/dUTP (M00053)
Pyrimidine deoxyribonucleotide biosynthesis, UDP => dTTP (M00938)
